Lactobacillus ingluviei strain DSM 14792 (Tjmoutinho/Lactobacillus): Reactions with no subsystem (part 1 of 2)
Organism: Limosilactobacillus ingluviei
272 reactions and 200 genes.

1. N-Acyl-L-aspartate amidohydrolase (rxn00390_c), EC 3.5.1.15
   H2O + N-Acyl-L-aspartate <=> L-Aspartate + Carboxylic acid  (cytosol)
   Genes: 148604_._4_._peg_._278

2. aminopeptidase (rxn12637_c), EC 3.4.13.18
   H2O + gly-asp-L <=> Glycine + L-Aspartate  (cytosol)
   Genes: 148604_._4_._peg_._331 or 148604_._4_._peg_._1133

3. Gly-Phe aminopeptidase (rxn12846_c), EC 3.4.11.2
   H2O + Gly-Phe <=> Glycine + L-Phenylalanine  (cytosol)
   Genes: 148604_._4_._peg_._331 or 148604_._4_._peg_._1133

4. aminopeptidase (rxn12641_c), EC 3.4.13.18
   H2O + L-alanylglycine <=> Glycine + L-Alanine  (cytosol)
   Genes: 148604_._4_._peg_._331 or 148604_._4_._peg_._1133

5. Gly-Try aminopeptidase (rxn12847_c), EC 3.4.11.2
   H2O + Gly-Tyr <=> Glycine + L-Tyrosine  (cytosol)
   Genes: 148604_._4_._peg_._331 or 148604_._4_._peg_._1133

6. aminopeptidase (rxn12646_c), EC 3.4.13.18
   H2O + Gly-Gln <=> Glycine + L-Glutamine  (cytosol)
   Genes: 148604_._4_._peg_._331 or 148604_._4_._peg_._1133

7. Gly-Cys aminopeptidase (rxn12844_c), EC 3.4.11.2
   H2O + Gly-Cys <=> Glycine + L-Cysteine  (cytosol)
   Genes: 148604_._4_._peg_._331 or 148604_._4_._peg_._1133

8. methionyl aminopeptidase (rxn12634_c)
   H2O + gly-glu-L <=> L-Glutamate + Glycine  (cytosol)
   Genes: 148604_._4_._peg_._331 or 148604_._4_._peg_._1133

9. 10-Formyltetrahydrofolate:L-glutamate ligase (ADP-forming) (rxn01210_c), EC 6.3.2.12, 6.3.2.17
   ATP + L-Glutamate + 10-Formyltetrahydrofolate => ADP + Phosphate + H+ + 10-Formyl-THF-L-glutamate  (cytosol)
   Genes: (148604_._4_._peg_._1606 or 148604_._4_._peg_._2016) and (148604_._4_._peg_._1606 or 148604_._4_._peg_._2016)

10. methionyl aminopeptidase (rxn12640_c)
   H2O + ala-L-glu-L <=> L-Glutamate + L-Alanine  (cytosol)
   Genes: 148604_._4_._peg_._331 or 148604_._4_._peg_._1133

11. 4-Hydroxy-L-glutamate:2-oxoglutarate aminotransferase (rxn02339_c), EC 2.6.1.23
   2-Oxoglutarate + 4-Hydroxy-L-glutamate <=> L-Glutamate + 4-Hydroxy-2-oxoglutarate  (cytosol)
   Genes: 148604_._4_._peg_._1458 or 148604_._4_._peg_._174 or 148604_._4_._peg_._1925 or 148604_._4_._peg_._275

12. ATP:L-glutamate 1-phosphotransferase (rxn00181_c), EC 2.7.2.13
   ATP + L-Glutamate + H+ <=> ADP + L-Glutamyl 1-phosphate  (cytosol)
   Genes: 148604_._4_._peg_._1814

13. GramPositiveBiomass auto biomass (bio1)
   41.2914 ATP + 0.00793966 NAD + 0.00793966 NADP + 0.00793966 CoA + 0.00793966 FAD + 0.00793966 Pyridoxal phosphate + 0.00793966 S-Adenosyl-L-methionine + 0.261005 L-Glutamate + 0.00793966 Heme + 0.00793966 Mn2+ + 0.409331 Glycine + 0.00793966 Zn2+ + 0.267561 L-Alanine + 0.0424026 GTP + 0.323695 L-Lysine + 0.148326 L-Aspartate + 0.00793966 GSH + 0.00793966 Sulfate + 0.193398 L-Arginine + 0.0261242 CTP + 0.261005 L-Glutamine + 0.216753 L-Serine + 0.00793966 TPP + 0.00793966 Cu2+ + 0.113498 L-Methionine + 0.0282247 UTP + 0.00793966 Ca2+ + 0.0544956 L-Tryptophan + 0.176189 L-Phenylalanine + 41.257 H+ + 0.11104 L-Tyrosine + 0.056954 L-Cysteine + 0.00793966 Tetrahydrofolate + 0.00793966 Cl- + 0.34746 L-Leucine + 0.0136115 dATP + 0.00793966 Putrescine + 0.0819482 L-Histidine + 0.161028 L-Proline + 0.148326 L-Asparagine + 0.00793966 Co2+ + 0.307716 L-Valine + 0.186842 L-Threonine + 0.00793966 Calomide + 0.00793966 10-Formyltetrahydrofolate + 0.00793966 K+ + 0.00793966 Riboflavin + 0.0132621 dGTP + 0.00793966 Mg + 0.00793966 Spermidine + 0.270429 L-Isoleucine + 0.00793966 5-Methyltetrahydrofolate + 0.0132621 dCTP + 0.0136115 TTP + 0.00793966 Siroheme + 0.00180606 Bactoprenyl diphosphate + 0.00793966 Fe2+ + 0.00793966 fe3 + 0.00180606 tcam + 0.00793966 ACP + 0.00793966 2-Demethylmenaquinone 8 + 0.00793966 Menaquinone 8 + 0.00858713 phosphatidylethanolamine dioctadecanoyl + 0.00858713 Phosphatidylglycerol dioctadecanoyl + 0.00793966 Ubiquinone-8 + 0.00180606 Peptidoglycan polymer (n subunits) + 0.00180606 glycerol teichoic acid (n=45), linked, unsubstituted + 0.00180606 glycerol teichoic acid (n=45), linked, D-ala substituted + 0.00180606 glycerol teichoic acid (n=45), linked, glucose substituted + 0.00858713 Diisoheptadecanoylphosphatidylethanolamine + 0.00858713 Dianteisoheptadecanoylphosphatidylethanolamine + 0.00858713 Diisoheptadecanoylphosphatidylglycerol + 0.00858713 Dianteisoheptadecanoylphosphatidylglycerol + 0.00180606 Stearoyllipoteichoic acid (n=24), linked, unsubstituted + 0.00180606 Isoheptadecanoyllipoteichoic acid (n=24), linked, unsubstituted + 0.00180606 Anteisoheptadecanoyllipoteichoic acid (n=24), linked, unsubstituted + 0.00180606 Stearoyllipoteichoic acid (n=24), linked, glucose substituted + 0.00180606 Isoheptadecanoyllipoteichoic acid (n=24), linked, glucose substituted + 0.00180606 Anteisoheptadecanoyllipoteichoic acid (n=24), linked, glucose substituted + 0.00180606 Stearoyllipoteichoic acid (n=24), linked, N-acetyl-D-glucosamine + 0.00180606 Isoheptadecanoyllipoteichoic acid (n=24), linked, N-acetyl-D-glucosamine + 0.00180606 Anteisoheptadecanoyllipoteichoic acid (n=24), linked, N-acetyl-D-glucosamine + 0.00180606 Stearoyllipoteichoic acid (n=24), linked, D-alanine substituted + 0.00180606 Isoheptadecanoyllipoteichoic acid (n=24), linked, D-alanine substituted + 0.00180606 Anteisoheptadecanoyllipoteichoic acid (n=24), linked, D-alanine substituted + 0.00858713 Stearoylcardiolipin (B. subtilis) + 0.00858713 Isoheptadecanoylcardiolipin (B. subtilis) + 0.00858713 Anteisoheptadecanoylcardiolipin (B. subtilis) + Protein biosynthesis + DNA replication + RNA transcription => 45.354 H2O + 41.257 ADP + 41.2491 Phosphate + 0.184893 PPi + 0.00793966 Dimethylbenzimidazole + 0.00793966 Cobinamide + Biomass + 0.00793966 apo-ACP + 0.00722423 Peptidoglycan polymer (n-1 subunits)  (cytosol)

14. Peptidoglycan subunit synthesis (rxn10199_c)
   Undecaprenyl-diphospho-N-acetylmuramoyl--N-acetylglucosamine-L-ala-D-glu-meso-2-6-diaminopimeloyl-D-ala-D-ala + Peptidoglycan polymer (n-1 subunits) <=> Bactoprenyl diphosphate + Peptidoglycan polymer (n subunits)  (cytosol)
   Genes: 148604_._4_._peg_._1611 or 148604_._4_._peg_._705

15. Teichoic acid (unsubstituted) export (rxn10194_c), EC 3.6.3.40
   Prenol-45n teichoic acid + Peptidoglycan polymer (n-1 subunits) => H+ + Undecaprenylphosphate + glycerol teichoic acid (n=45), linked, unsubstituted  (cytosol)

16. Teichoic acid (glucose substituted) export (rxn10195_c), EC 3.6.3.40
   Prenol-45n teichoic acid-glucose substituted + Peptidoglycan polymer (n-1 subunits) => H+ + Undecaprenylphosphate + glycerol teichoic acid (n=45), linked, glucose substituted  (cytosol)

17. Teichoic acid (D-alanine substituted) export (rxn10196_c), EC 3.6.3.40
   Prenol-45n teichoic acid-alanine substituted + Peptidoglycan polymer (n-1 subunits) => H+ + Undecaprenylphosphate + glycerol teichoic acid (n=45), linked, D-ala substituted  (cytosol)

18. methionyl aminopeptidase (rxn12644_c)
   H2O + ala-L-Thr-L <=> L-Alanine + L-Threonine  (cytosol)
   Genes: 148604_._4_._peg_._331 or 148604_._4_._peg_._1133

19. aminopeptidase (rxn12639_c), EC 3.4.13.18
   H2O + Ala-Gln <=> L-Alanine + L-Glutamine  (cytosol)
   Genes: 148604_._4_._peg_._331 or 148604_._4_._peg_._1133

20. aminopeptidase (rxn12633_c), EC 3.4.13.18
   H2O + ala-L-asp-L <=> L-Alanine + L-Aspartate  (cytosol)
   Genes: 148604_._4_._peg_._331 or 148604_._4_._peg_._1133

21. aminopeptidase (rxn12642_c), EC 3.4.13.18
   H2O + Ala-His <=> L-Alanine + L-Histidine  (cytosol)
   Genes: 148604_._4_._peg_._331 or 148604_._4_._peg_._1133

22. methionyl aminopeptidase (rxn12636_c)
   H2O + H+ + met-L-ala-L <=> L-Alanine + L-Methionine  (cytosol)
   Genes: 148604_._4_._peg_._331 or 148604_._4_._peg_._1133

23. aminopeptidase (rxn12635_c), EC 3.4.13.18
   H2O + Gly-Met <=> Glycine + L-Methionine  (cytosol)
   Genes: 148604_._4_._peg_._331 or 148604_._4_._peg_._1133

24. Gly-Leu aminopeptidase (rxn12845_c), EC 3.4.11.2
   H2O + Gly-Leu <=> Glycine + L-Leucine  (cytosol)
   Genes: 148604_._4_._peg_._331 or 148604_._4_._peg_._1133

25. Glycodeoxycholate amidohydrolase (rxn03094_c), EC 3.5.1.24
   H2O + Glycodeoxycholate <=> Glycine + Deoxycholate  (cytosol)
   Genes: 148604_._4_._peg_._1752 or 148604_._4_._peg_._799

26. methionyl aminopeptidase (rxn12645_c)
   H2O + gly-asn-L <=> Glycine + L-Asparagine  (cytosol)
   Genes: 148604_._4_._peg_._331 or 148604_._4_._peg_._1133

27. Taurodeoxycholate amidohydrolase (rxn03095_c), EC 3.5.1.24
   H2O + Taurodeoxycholate <=> Taurine + Deoxycholate  (cytosol)
   Genes: 148604_._4_._peg_._1752 or 148604_._4_._peg_._799

28. thiazole phosphate synthesis (rxn09310_c)
   ATP + L-Tyrosine + L-Cysteine + 1-deoxy-D-xylulose5-phosphate => H2O + CO2 + PPi + AMP + L-Alanine + 2 H+ + 4-Methyl-5--2-phosphoethyl-thiazole + 4-Hydroxy-benzylalcohol  (cytosol)
   Genes: 148604_._4_._peg_._215

29. O-Acylcarnitine acylhydrolase (rxn06062_c), EC 3.1.1.28
   H2O + O-Acylcarnitine <=> Carboxylic acid + H+ + Carnitine  (cytosol)
   Genes: 148604_._4_._peg_._189

30. rxn07056 (rxn07056_c), EC 3.5.1.1, 3.5.1.12, 3.5.1.19
   H2O + Amide <=> NH3 + Carboxylic acid  (cytosol)
   Genes: 148604_._4_._peg_._151

31. palmitoyl-lipoteichoic acid synthesis (n=24), linked, glucose substituted (rxn10298_c), EC 2.4.1.52
   24 UDP-glucose + Palmitoyllipoteichoic acid (n=24), linked, unsubstituted <=> 24 UDP + Palmitoyllipoteichoic acid (n=24), linked, glucose substituted  (cytosol)
   Genes: 148604_._4_._peg_._229

32. (S,S)-Butane-2,3-diol:NAD+ oxidoreductase (rxn02632_c)
   NAD + (S,S)-2,3-Butanediol <=> NADH + H+ + (S)-Acetoin  (cytosol)
   Genes: 148604_._4_._peg_._985

33. [Acyl-carrier-protein] acetyltransferase (rxn05457_c)
   CoA + Myristoyl-ACP <=> Myristoyl-CoA + ACP  (cytosol)
   Genes: 148604_._4_._peg_._961

34. stearyl-ACP:[acyl-carrier-protein] transferase (rxn05459_c), EC 2.3.1.3
   CoA + H+ + Octodecanoyl-ACP <=> strcoa + ACP  (cytosol)
   Genes: 148604_._4_._peg_._961

35. 13-methyl-tetra-decanoyl-ACP:[acyl-carrier-protein] transferase (rxn05453_c), EC 2.3.1.0
   CoA + 2 H+ + 13-methyl-tetra-decanoyl-ACP <=> fa3coa + ACP  (cytosol)
   Genes: 148604_._4_._peg_._961

36. 2-methylbutanoyl-CoA:[acyl-carrier-protein] transferase (rxn05358_c), EC 2.3.1.0
   2-Methylbutyryl-CoA + ACP <=> CoA + H+ + 2-methylbutyryl-ACP  (cytosol)
   Genes: 148604_._4_._peg_._961

37. 4-methyl-3-oxo-hexanoyl-ACP:malonyl-[acyl-carrier-protein] C-acyltransferase (decarboxylating) (rxn05359_c), EC 2.3.1.0
   Malonyl-acyl-carrierprotein- + 2-methylbutyryl-ACP => CO2 + ACP + 4-methyl-3-oxo-hexanoyl-ACP  (cytosol)
   Genes: 148604_._4_._peg_._959 and 148604_._4_._peg_._963

38. 2-methylpropionyl-CoA:[acyl-carrier-protein] transferase (rxn05408_c), EC 2.3.1.0
   Isobutyryl-CoA + ACP <=> CoA + H+ + isobutyryl-ACP  (cytosol)
   Genes: 148604_._4_._peg_._961

39. 2-methylpropionyl-ACP:malonyl-[acyl-carrier-protein] C-acyltransferase (decarboxylating) (rxn05409_c), EC 2.3.1.0
   Malonyl-acyl-carrierprotein- + isobutyryl-ACP => CO2 + ACP + 4-methyl-3-oxo-pentanoyl-ACP  (cytosol)
   Genes: 148604_._4_._peg_._959 and 148604_._4_._peg_._963

40. 14-methyl-hexa-decanoyl-ACP:[acyl-carrier-protein] transferase (rxn05452_c), EC 2.3.1.0
   CoA + 2 H+ + 14-methyl-hexa-decanoyl-ACP <=> fa12coa + ACP  (cytosol)
   Genes: 148604_._4_._peg_._961

41. anteisoheptadecanoyl-glycerol-3-phosphate O-acyltransferase (rxn10206_c), EC 2.3.1.15
   Glycerol-3-phosphate + fa12coa => CoA + 1-anteisoheptadecanoyl-sn-glycerol 3-phosphate  (cytosol)

42. anteisoheptadecanoyl-1-acylglycerol-3-phosphate O-acyltransferase (rxn10215_c), EC 2.3.1.51
   fa12coa + 1-anteisoheptadecanoyl-sn-glycerol 3-phosphate => CoA + H+ + 1,2-dianteisoheptadecanoyl-sn-glycerol 3-phosphate  (cytosol)

43. anteisoheptadecanoyl-phosphatidate cytidylyltransferase (rxn10221_c), EC 2.7.7.41
   CTP + 1,2-dianteisoheptadecanoyl-sn-glycerol 3-phosphate <=> PPi + H+ + CDP-1,2-dianteisoheptadecanoylglycerol  (cytosol)
   Genes: 148604_._4_._peg_._666

44. anteisoheptadecanoyl-CDPdiacylglycerol:sn-glycerol-3-phosphate 3-phosphatidyltransferase (rxn10260_c), EC 2.7.8.5
   Glycerol-3-phosphate + CDP-1,2-dianteisoheptadecanoylglycerol <=> CMP + Dianteisoheptadecanoylphosphatidylglycerophosphate  (cytosol)
   Genes: 148604_._4_._peg_._1279

45. anteisoheptadecanoyl-Phosphatidylglycerophosphate phosphohydrolase (rxn10266_c), EC 3.1.3.27
   H2O + Dianteisoheptadecanoylphosphatidylglycerophosphate => Phosphate + H+ + Dianteisoheptadecanoylphosphatidylglycerol  (cytosol)

46. anteisoheptadecanoyl-cardiolipin synthase (rxn10338_c)
   2 Dianteisoheptadecanoylphosphatidylglycerol => Glycerol + Anteisoheptadecanoylcardiolipin (B. subtilis)  (cytosol)

47. Glycerophosphodiester phosphodiesterase (Glycerophosphoglycerol) (rxn08669_c), EC 3.1.4.46
   H2O + Glycerophosphoglycerol <=> H+ + Glycerol-3-phosphate + Glycerol  (cytosol)
   Genes: 148604_._4_._peg_._2109

48. isopentadecanoyl-CDPdiacylglycerol:sn-glycerol-3-phosphate 3-phosphatidyltransferase (rxn10262_c), EC 2.7.8.5
   Glycerol-3-phosphate + CDP-1,2-diisopentadecanoylglycerol <=> CMP + Diisopentadecanoylphosphatidylglycerophosphate  (cytosol)
   Genes: 148604_._4_._peg_._1279

49. anteisopentadecanoyl-CDPdiacylglycerol:sn-glycerol-3-phosphate 3-phosphatidyltransferase (rxn10263_c), EC 2.7.8.5
   Glycerol-3-phosphate + CDP-1,2-dianteisopentadecanoylglycerol <=> CMP + Dianteisopentadecanoylphosphatidylglycerophosphate  (cytosol)
   Genes: 148604_._4_._peg_._1279

50. Phosphatidylglycerol synthase (n-C16:0) (rxn09111_c), EC 2.7.8.5
   Glycerol-3-phosphate + CDP-1,2-dihexadecanoylglycerol <=> CMP + Phosphatidylglycerophosphate dihexadecanoyl  (cytosol)
   Genes: 148604_._4_._peg_._1279

51. Phosphatidylglycerol synthase (n-C18:1) (rxn09114_c), EC 2.7.8.5
   Glycerol-3-phosphate + CDP-1,2-dioctadec-11-enoylglycerol <=> CMP + Phosphatidylglycerophosphate dioctadec-11-enoyl  (cytosol)
   Genes: 148604_._4_._peg_._1279

52. isohexadecanoyl-CDPdiacylglycerol:sn-glycerol-3-phosphate 3-phosphatidyltransferase (rxn10264_c), EC 2.7.8.5
   Glycerol-3-phosphate + CDP-1,2-diisohexadecanoylglycerol <=> CMP + Diisohexadecanoylphosphatidylglycerophosphate  (cytosol)
   Genes: 148604_._4_._peg_._1279

53. Phosphatidylglycerol synthase (n-C18:0) (rxn09113_c), EC 2.7.8.5
   Glycerol-3-phosphate + CDP-1,2-dioctadecanoylglycerol <=> CMP + Phosphatidylglycerophosphate dioctadecanoyl  (cytosol)
   Genes: 148604_._4_._peg_._1279

54. Phosphatidylglycerol synthase (n-C14:1) (rxn09110_c), EC 2.7.8.5
   Glycerol-3-phosphate + CDP-1,2-ditetradec-7-enoylglycerol <=> CMP + Phosphatidylglycerophosphate ditetradec-7-enoyl  (cytosol)
   Genes: 148604_._4_._peg_._1279

55. Phosphatidylglycerol synthase (n-C14:0) (rxn09109_c), EC 2.7.8.5
   Glycerol-3-phosphate + CDP-1,2-ditetradecanoylglycerol <=> CMP + Phosphatidylglycerophosphate ditetradecanoyl  (cytosol)
   Genes: 148604_._4_._peg_._1279

56. isoheptadecanoyl-CDPdiacylglycerol:sn-glycerol-3-phosphate 3-phosphatidyltransferase (rxn10259_c), EC 2.7.8.5
   Glycerol-3-phosphate + CDP-1,2-diisoheptadecanoylglycerol <=> CMP + Diisoheptadecanoylphosphatidylglycerophosphate  (cytosol)
   Genes: 148604_._4_._peg_._1279

57. isoheptadecanoyl-Phosphatidylglycerophosphate phosphohydrolase (rxn10265_c), EC 3.1.3.27
   H2O + Diisoheptadecanoylphosphatidylglycerophosphate => Phosphate + H+ + Diisoheptadecanoylphosphatidylglycerol  (cytosol)

58. isoheptadecanoyl-cardiolipin synthase (rxn10337_c)
   2 Diisoheptadecanoylphosphatidylglycerol => Glycerol + Isoheptadecanoylcardiolipin (B. subtilis)  (cytosol)

59. isotetradecanoyl-CDPdiacylglycerol:sn-glycerol-3-phosphate 3-phosphatidyltransferase (rxn10261_c), EC 2.7.8.5
   Glycerol-3-phosphate + CDP-1,2-diisotetradecanoylglycerol <=> CMP + Diisotetradecanoylphosphatidylglycerophosphate  (cytosol)
   Genes: 148604_._4_._peg_._1279

60. Phosphatidylglycerol synthase (n-C12:0) (rxn09108_c), EC 2.7.8.5
   Glycerol-3-phosphate + CDP-1,2-didodecanoylglycerol <=> CMP + Phosphatidylglycerophosphate didodecanoyl  (cytosol)
   Genes: 148604_._4_._peg_._1279

61. Phosphatidylglycerol synthase (n-C16:1) (rxn09112_c), EC 2.7.8.5
   Glycerol-3-phosphate + CDP-1,2-dihexadec-9-enoylglycerol <=> CMP + Phosphatidylglycerophosphate dihexadec-9-enoyl  (cytosol)
   Genes: 148604_._4_._peg_._1279

62. Lysophospholipase L2 (2-acylglycerophosphotidate, n-C18:0) (rxn08822_c), EC 3.1.1.5
   2 H+ + Glycerol-3-phosphate + ocdca => H2O + 2-octadecanoyl-sn-glycerol 3-phosphate  (cytosol)

63. Phospholipase A1 (phosphatidate, n-C18:0) (periplasm) (rxn09128_c), EC 3.1.1.32
   H+ + ocdca + 2-octadecanoyl-sn-glycerol 3-phosphate => H2O + 1,2-dioctadecanoyl-sn-glycerol 3-phosphate  (cytosol)

64. CDP-diacylglycerol synthetase (n-C18:0) (rxn08311_c), EC 2.7.7.41
   CTP + 1,2-dioctadecanoyl-sn-glycerol 3-phosphate <=> PPi + H+ + CDP-1,2-dioctadecanoylglycerol  (cytosol)
   Genes: 148604_._4_._peg_._666

65. diacylglycerol kinase (n-C18:0) (rxn08299_c), EC 2.7.1.107
   ADP + 1,2-dioctadecanoyl-sn-glycerol 3-phosphate => ATP + 1,2-Diacyl-sn-glycerol dioctadecanoyl  (cytosol)

66. stearoyl-UDP-glucosyltransferase (monoglucosyl) (rxn10282_c)
   UDP-glucose + 1,2-Diacyl-sn-glycerol dioctadecanoyl => UDP + Monoglucosyl-1,2 distearoylglycerol  (cytosol)

67. stearoyl-UDP-glucosyltransferase (diglucosyl) (rxn10273_c)
   UDP-glucose + Monoglucosyl-1,2 distearoylglycerol => UDP + Diglucosyl-1,2 distearoylglycerol  (cytosol)

68. stearoyl-lipoteichoic acid synthesis (n=24), linked, unsubstituted (rxn10291_c), EC 2.7.8.12
   24 CDPglycerol + Diglucosyl-1,2 distearoylglycerol => 24 CMP + 24 H+ + Stearoyllipoteichoic acid (n=24), linked, unsubstituted  (cytosol)

69. stearoyl-lipoteichoic acid synthesis (n=24), linked, glucose substituted (rxn10300_c), EC 2.4.1.52
   24 UDP-glucose + Stearoyllipoteichoic acid (n=24), linked, unsubstituted <=> 24 UDP + Stearoyllipoteichoic acid (n=24), linked, glucose substituted  (cytosol)
   Genes: 148604_._4_._peg_._229

70. stearoyl-lipoteichoic acid synthesis (n=24), unlinked, D-alanine substituted (rxn10318_c)
   24 ATP + 24 D-Alanine + Stearoyllipoteichoic acid (n=24), linked, unsubstituted => 24 PPi + 24 AMP + 48 H+ + Stearoyllipoteichoic acid (n=24), linked, D-alanine substituted  (cytosol)
   Genes: 148604_._4_._peg_._564

71. stearoyl-lipoteichoic acid synthesis (n=24), linked, N-acetylglucosamine substituted (rxn10309_c), EC 2.7.8.-
   24 UDP-N-acetylglucosamine + Stearoyllipoteichoic acid (n=24), linked, unsubstituted => 24 UDP + Stearoyllipoteichoic acid (n=24), linked, N-acetyl-D-glucosamine  (cytosol)

72. isoheptadecanoyl-glycerol-3-phosphate O-acyltransferase (rxn10205_c), EC 2.3.1.15
   Glycerol-3-phosphate + fa11coa => CoA + 1-isoheptadecanoyl-sn-glycerol 3-phosphate  (cytosol)

73. isoheptadecanoyl-1-acylglycerol-3-phosphate O-acyltransferase (rxn10214_c), EC 2.3.1.51
   fa11coa + 1-isoheptadecanoyl-sn-glycerol 3-phosphate => CoA + H+ + 1,2-diisoheptadecanoyl-sn-glycerol 3-phosphate  (cytosol)

74. isoheptadecanoyl-phosphatidate cytidylyltransferase (rxn10220_c), EC 2.7.7.41
   CTP + 1,2-diisoheptadecanoyl-sn-glycerol 3-phosphate <=> PPi + H+ + CDP-1,2-diisoheptadecanoylglycerol  (cytosol)
   Genes: 148604_._4_._peg_._666

75. isoheptadecanoyl-CDPdiacylglycerol-serine O-phosphatidyltransferase (rxn10226_c), EC 2.7.8.8
   L-Serine + CDP-1,2-diisoheptadecanoylglycerol => CMP + 2 H+ + Diisoheptadecanoylphosphatidylserine  (cytosol)

76. isoheptadecanoyl-phosphatidylserine decarboxylase (rxn10232_c), EC 4.1.1.65
   2 H+ + Diisoheptadecanoylphosphatidylserine => CO2 + Diisoheptadecanoylphosphatidylethanolamine  (cytosol)

77. isoheptadecanoyl-Diacylglycerol kinase (rxn10253_c), EC 2.7.1.107
   ADP + 1,2-diisoheptadecanoyl-sn-glycerol 3-phosphate => ATP + 1,2-Diisoheptadecanoyl-sn-glycerol  (cytosol)

78. isoheptadecanoyl-UDP-glucosyltransferase (monoglucosyl) (rxn10283_c)
   UDP-glucose + 1,2-Diisoheptadecanoyl-sn-glycerol => UDP + Monoglucosyl-1,2 diisoheptadecanoylglycerol  (cytosol)

79. isoheptadecanoyl-UDP-glucosyltransferase (diglucosyl) (rxn10274_c)
   UDP-glucose + Monoglucosyl-1,2 diisoheptadecanoylglycerol => UDP + Diglucosyl-1,2 diisoheptadecanoylglycerol  (cytosol)

80. isoheptadecanoyl-lipoteichoic acid synthesis (n=24), linked, unsubstituted (rxn10292_c), EC 2.7.8.12
   24 CDPglycerol + Diglucosyl-1,2 diisoheptadecanoylglycerol => 24 CMP + 24 H+ + Isoheptadecanoyllipoteichoic acid (n=24), linked, unsubstituted  (cytosol)

81. isoheptadecanoyl-lipoteichoic acid synthesis (n=24), linked, glucose substituted (rxn10301_c), EC 2.4.1.52
   24 UDP-glucose + Isoheptadecanoyllipoteichoic acid (n=24), linked, unsubstituted <=> 24 UDP + Isoheptadecanoyllipoteichoic acid (n=24), linked, glucose substituted  (cytosol)
   Genes: 148604_._4_._peg_._229

82. isoheptadecanoyl-lipoteichoic acid synthesis (n=24), unlinked, D-alanine substituted (rxn10319_c)
   24 ATP + 24 D-Alanine + Isoheptadecanoyllipoteichoic acid (n=24), linked, unsubstituted => 24 PPi + 24 AMP + 48 H+ + Isoheptadecanoyllipoteichoic acid (n=24), linked, D-alanine substituted  (cytosol)
   Genes: 148604_._4_._peg_._564

83. isoheptadecanoyl-lipoteichoic acid synthesis (n=24), linked, N-acetylglucosamine substituted (rxn10310_c), EC 2.7.8.-
   24 UDP-N-acetylglucosamine + Isoheptadecanoyllipoteichoic acid (n=24), linked, unsubstituted => 24 UDP + Isoheptadecanoyllipoteichoic acid (n=24), linked, N-acetyl-D-glucosamine  (cytosol)

84. anteisoheptadecanoyl-CDPdiacylglycerol-serine O-phosphatidyltransferase (rxn10227_c), EC 2.7.8.8
   L-Serine + CDP-1,2-dianteisoheptadecanoylglycerol => CMP + 2 H+ + Dianteisoheptadecanoylphosphatidylserine  (cytosol)

85. anteisoheptadecanoyl-phosphatidylserine decarboxylase (rxn10233_c), EC 4.1.1.65
   2 H+ + Dianteisoheptadecanoylphosphatidylserine => CO2 + Dianteisoheptadecanoylphosphatidylethanolamine  (cytosol)

86. anteisoheptadecanoyl-Diacylglycerol kinase (rxn10254_c), EC 2.7.1.107
   ADP + 1,2-dianteisoheptadecanoyl-sn-glycerol 3-phosphate => ATP + 1,2-Dianteisoheptadecanoyl-sn-glycerol  (cytosol)

87. anteisoheptadecanoyl-UDP-glucosyltransferase (monoglucosyl) (rxn10284_c)
   UDP-glucose + 1,2-Dianteisoheptadecanoyl-sn-glycerol => UDP + Monoglucosyl-1,2 dianteisoheptadecanoylglycerol  (cytosol)

88. anteisoheptadecanoyl-UDP-glucosyltransferase (diglucosyl) (rxn10275_c)
   UDP-glucose + Monoglucosyl-1,2 dianteisoheptadecanoylglycerol => UDP + Diglucosyl-1,2 dianteisoheptadecanoylglycerol  (cytosol)

89. anteisoheptadecanoyl-lipoteichoic acid synthesis (n=24), linked, unsubstituted (rxn10293_c), EC 2.7.8.12
   24 CDPglycerol + Diglucosyl-1,2 dianteisoheptadecanoylglycerol => 24 CMP + 24 H+ + Anteisoheptadecanoyllipoteichoic acid (n=24), linked, unsubstituted  (cytosol)

90. anteisoheptadecanoyl-lipoteichoic acid synthesis (n=24), linked, glucose substituted (rxn10302_c), EC 2.4.1.52
   24 UDP-glucose + Anteisoheptadecanoyllipoteichoic acid (n=24), linked, unsubstituted <=> 24 UDP + Anteisoheptadecanoyllipoteichoic acid (n=24), linked, glucose substituted  (cytosol)
   Genes: 148604_._4_._peg_._229

91. anteisoheptadecanoyl-lipoteichoic acid synthesis (n=24), unlinked, D-alanine substituted (rxn10320_c)
   24 ATP + 24 D-Alanine + Anteisoheptadecanoyllipoteichoic acid (n=24), linked, unsubstituted => 24 PPi + 24 AMP + 48 H+ + Anteisoheptadecanoyllipoteichoic acid (n=24), linked, D-alanine substituted  (cytosol)
   Genes: 148604_._4_._peg_._564

92. anteisoheptadecanoyl-lipoteichoic acid synthesis (n=24), linked, N-acetylglucosamine substituted (rxn10311_c), EC 2.7.8.-
   24 UDP-N-acetylglucosamine + Anteisoheptadecanoyllipoteichoic acid (n=24), linked, unsubstituted => 24 UDP + Anteisoheptadecanoyllipoteichoic acid (n=24), linked, N-acetyl-D-glucosamine  (cytosol)

93. 12-methyl-tetra-decanoyl-ACP:[acyl-carrier-protein] transferase (rxn05451_c), EC 2.3.1.0
   CoA + 2 H+ + 12-methyl-tetra-decanoyl-ACP <=> fa4coa + ACP  (cytosol)
   Genes: 148604_._4_._peg_._961

94. 12-methyl-tridecanoyl-ACP:[acyl-carrier-protein] transferase (rxn05455_c), EC 2.3.1.0
   CoA + 2 H+ + 12-methyl-tridecanoyl-ACP <=> fa1coa + ACP  (cytosol)
   Genes: 148604_._4_._peg_._961

95. 15-methyl-hexa-decanoyl-ACP:[acyl-carrier-protein] transferase (rxn05454_c), EC 2.3.1.0
   CoA + 2 H+ + 15-methyl-hexa-decanoyl-ACP <=> fa11coa + ACP  (cytosol)
   Genes: 148604_._4_._peg_._961

96. 14-methyl-pentadecanoyl-ACP:[acyl-carrier-protein] transferase (rxn05456_c), EC 2.3.1.0
   CoA + 2 H+ + 14-methyl-pentadecanoyl-ACP <=> fa6coa + ACP  (cytosol)
   Genes: 148604_._4_._peg_._961

97. 3-methylbutanoyl-CoA:[acyl-carrier-protein] transferase (rxn05383_c), EC 2.3.1.0
   Isovaleryl-CoA + ACP <=> CoA + H+ + isovaleryl-ACP  (cytosol)
   Genes: 148604_._4_._peg_._961

98. 3-methylbutanoyl-ACP:malonyl-[acyl-carrier-protein] C-acyltransferase (decarboxylating) (rxn05384_c), EC 2.3.1.0
   Malonyl-acyl-carrierprotein- + isovaleryl-ACP => CO2 + ACP + 5-methyl-3-oxo-hexanoyl-ACP  (cytosol)
   Genes: 148604_._4_._peg_._959 and 148604_._4_._peg_._963

99. 5-methyl-3-oxo-hexanoyl-ACP:NADP+ oxidoreductase (rxn05385_c), EC 1.1.1.0
   NADPH + H+ + 5-methyl-3-oxo-hexanoyl-ACP => NADP + 5-methyl-3-hydroxy-hexanoyl-ACP  (cytosol)

100. 5-methyl-3-hydroxy-hexanoyl-ACP hydro-lyase (rxn05386_c), EC 4.2.1.0
   5-methyl-3-hydroxy-hexanoyl-ACP => H2O + 5-methyl-trans-hex-2-enoyl-ACP  (cytosol)

101. 5-methyl-trans-hex-2-enoyl-ACP:NAD+ oxidoreductase (A-specific) (rxn05439_c), EC 1.3.1.0
   NADH + H+ + 5-methyl-trans-hex-2-enoyl-ACP => NAD + 5-methyl-hexanoyl-ACP  (cytosol)
   Genes: 148604_._4_._peg_._953

102. 5-methyl-hexanoyl-ACP:malonyl-[acyl-carrier-protein] C-acyltransferase (decarboxylating) (rxn05388_c), EC 2.3.1.0
   Malonyl-acyl-carrierprotein- + 5-methyl-hexanoyl-ACP => CO2 + ACP + 7-methyl-3-oxo-octanoyl-ACP  (cytosol)
   Genes: 148604_._4_._peg_._959 and 148604_._4_._peg_._963

103. 7-methyl-3-oxo-octanoyl-ACP:NADP+ oxidoreductase (rxn05389_c), EC 1.1.1.0
   NADPH + H+ + 7-methyl-3-oxo-octanoyl-ACP => NADP + 7-methyl-3-hydroxy-octanoyl-ACP  (cytosol)

104. 7-methyl-3-hydroxy-octanoyl-ACP hydro-lyase (rxn05390_c), EC 4.2.1.0
   7-methyl-3-hydroxy-octanoyl-ACP => H2O + 7-methyl-trans-oct-2-enoyl-ACP  (cytosol)

105. 7-methyl-trans-oct-2-enoyl-ACP:NAD+ oxidoreductase (A-specific) (rxn05440_c), EC 1.3.1.0
   NADH + H+ + 7-methyl-trans-oct-2-enoyl-ACP => NAD + 7-methyl-octanoyl-ACP  (cytosol)
   Genes: 148604_._4_._peg_._953

106. 7-methyl-octanoyl-ACP:malonyl-[acyl-carrier-protein] C-acyltransferase (decarboxylating) (rxn05392_c), EC 2.3.1.0
   Malonyl-acyl-carrierprotein- + 7-methyl-octanoyl-ACP => CO2 + ACP + 9-methyl-3-oxo-decanoyl-ACP  (cytosol)
   Genes: 148604_._4_._peg_._959 and 148604_._4_._peg_._963

107. 9-methyl-3-oxo-decanoyl-ACP:NADP+ oxidoreductase (rxn05393_c), EC 1.1.1.0
   NADPH + H+ + 9-methyl-3-oxo-decanoyl-ACP => NADP + 9-methyl-3-hydroxy-decanoyl-ACP  (cytosol)

108. 9-methyl-3-hydroxy-decanoyl-ACP hydro-lyase (rxn05394_c), EC 4.2.1.0
   9-methyl-3-hydroxy-decanoyl-ACP => H2O + 9-methyl-trans-dec-2-enoyl-ACP  (cytosol)

109. 9-methyl-trans-dec-2-enoyl-ACP:NAD+ oxidoreductase (A-specific) (rxn05441_c), EC 1.3.1.0
   NADH + H+ + 9-methyl-trans-dec-2-enoyl-ACP => NAD + 9-methyl-decanoyl-ACP  (cytosol)
   Genes: 148604_._4_._peg_._953

110. 9-methyl-decanoyl-ACP:malonyl-[acyl-carrier-protein] C-acyltransferase (decarboxylating) (rxn05396_c), EC 2.3.1.0
   Malonyl-acyl-carrierprotein- + 9-methyl-decanoyl-ACP => CO2 + ACP + 11-methyl-3-oxo-dodecanoyl-ACP  (cytosol)
   Genes: 148604_._4_._peg_._959 and 148604_._4_._peg_._963

111. 11-methyl-3-oxo-dodecanoyl-ACP:NADP+ oxidoreductase (rxn05397_c), EC 1.1.1.0
   NADPH + H+ + 11-methyl-3-oxo-dodecanoyl-ACP => NADP + 11-methyl-3-hydroxy-dodecanoyl-ACP  (cytosol)

112. 11-methyl-3-hydroxy-dodecanoyl-ACP hydro-lyase (rxn05398_c), EC 4.2.1.0
   11-methyl-3-hydroxy-dodecanoyl-ACP => H2O + 11-methyl-trans-dodec-2-enoyl-ACP  (cytosol)

113. 11-methyl-trans-dodec-2-enoyl-ACP:NAD+ oxidoreductase (A-specific) (rxn05442_c), EC 1.3.1.0
   NADH + H+ + 11-methyl-trans-dodec-2-enoyl-ACP => NAD + 11-methyl-dodecanoyl-ACP  (cytosol)
   Genes: 148604_._4_._peg_._953

114. 11-methyl-dodecanoyl-ACP:malonyl-[acyl-carrier-protein] C-acyltransferase (decarboxylating) (rxn05400_c), EC 2.3.1.0
   Malonyl-acyl-carrierprotein- + 11-methyl-dodecanoyl-ACP => CO2 + ACP + 13-methyl-3-oxo-tetra-decanoyl-ACP  (cytosol)
   Genes: 148604_._4_._peg_._959 and 148604_._4_._peg_._963

115. 13-methyl-3-oxo-tetra-decanoyl-ACP:NADP+ oxidoreductase (rxn05401_c), EC 1.1.1.0
   NADPH + H+ + 13-methyl-3-oxo-tetra-decanoyl-ACP => NADP + 13-methyl-3-hydroxy-tetra-decanoyl-ACP  (cytosol)

116. 13-methyl-3-hydroxy-tetra-decanoyl-ACP hydro-lyase (rxn05402_c), EC 4.2.1.0
   13-methyl-3-hydroxy-tetra-decanoyl-ACP => H2O + 13-methyl-trans-tetra-dec-2-enoyl-ACP  (cytosol)

117. 13-methyl-trans-tetra-dec-2-enoyl-ACP:NAD+ oxidoreductase (A-specific) (rxn05443_c), EC 1.3.1.0
   NADH + H+ + 13-methyl-trans-tetra-dec-2-enoyl-ACP => NAD + 13-methyl-tetra-decanoyl-ACP  (cytosol)
   Genes: 148604_._4_._peg_._953

118. 13-methyl-tetra-decanoyl-ACP:malonyl-[acyl-carrier-protein] C-acyltransferase (decarboxylating) (rxn05404_c), EC 2.3.1.0
   Malonyl-acyl-carrierprotein- + 13-methyl-tetra-decanoyl-ACP => CO2 + ACP + 15-methyl-3-oxo-hexa-decanoyl-ACP  (cytosol)
   Genes: 148604_._4_._peg_._959 and 148604_._4_._peg_._963

119. 15-methyl-3-oxo-hexa-decanoyl-ACP:NADP+ oxidoreductase (rxn05405_c), EC 1.1.1.0
   NADPH + H+ + 15-methyl-3-oxo-hexa-decanoyl-ACP => NADP + 15-methyl-3-hydroxy-hexa-decanoyl-ACP  (cytosol)

120. 15-methyl-3-hydroxy-hexa-decanoyl-ACP hydro-lyase (rxn05406_c), EC 4.2.1.0
   15-methyl-3-hydroxy-hexa-decanoyl-ACP => H2O + 15-methyl-trans-hexa-dec-2-enoyl-ACP  (cytosol)

121. 15-methyl-trans-hexa-dec-2-enoyl-ACP:NAD+ oxidoreductase (A-specific) (rxn05444_c), EC 1.3.1.0
   NADH + H+ + 15-methyl-trans-hexa-dec-2-enoyl-ACP => NAD + 15-methyl-hexa-decanoyl-ACP  (cytosol)
   Genes: 148604_._4_._peg_._953

122. 4-methyl-3-oxo-hexanoyl-ACP:NADP+ oxidoreductase (rxn05360_c), EC 1.1.1.0
   NADPH + H+ + 4-methyl-3-oxo-hexanoyl-ACP => NADP + 4-methyl-3-hydroxy-hexanoyl-ACP  (cytosol)

123. 4-methyl-3-hydroxy-hexanoyl-ACP hydro-lyase (rxn05361_c), EC 4.2.1.0
   4-methyl-3-hydroxy-hexanoyl-ACP => H2O + 4-methyl-trans-hex-2-enoyl-ACP  (cytosol)

124. 4-methyl-trans-hex-2-enoyl-ACP:NAD+ oxidoreductase (A-specific) (rxn05433_c), EC 1.3.1.0
   NADH + H+ + 4-methyl-trans-hex-2-enoyl-ACP => NAD + 4-methyl-hexanoyl-ACP  (cytosol)
   Genes: 148604_._4_._peg_._953

125. 4-methyl-hexanoyl-ACP:malonyl-[acyl-carrier-protein] C-acyltransferase (decarboxylating) (rxn05363_c), EC 2.3.1.0
   Malonyl-acyl-carrierprotein- + 4-methyl-hexanoyl-ACP => CO2 + ACP + 6-methyl-3-oxo-octanoyl-ACP  (cytosol)
   Genes: 148604_._4_._peg_._959 and 148604_._4_._peg_._963

126. 6-methyl-3-oxo-octanoyl-ACP:NADP+ oxidoreductase (rxn05364_c), EC 1.1.1.0
   NADPH + H+ + 6-methyl-3-oxo-octanoyl-ACP => NADP + 6-methyl-3-hydroxy-octanoyl-ACP  (cytosol)

127. 6-methyl-3-hydroxy-octanoyl-ACP hydro-lyase (rxn05365_c), EC 4.2.1.0
   6-methyl-3-hydroxy-octanoyl-ACP => H2O + 6-methyl-trans-oct-2-enoyl-ACP  (cytosol)

128. 6-methyl-trans-oct-2-enoyl-ACP:NAD+ oxidoreductase (A-specific) (rxn05434_c), EC 1.3.1.0
   NADH + H+ + 6-methyl-trans-oct-2-enoyl-ACP => NAD + 6-methyl-octanoyl-ACP  (cytosol)
   Genes: 148604_._4_._peg_._953

129. 6-methyl-octanoyl-ACP:malonyl-[acyl-carrier-protein] C-acyltransferase (decarboxylating) (rxn05367_c), EC 2.3.1.0
   Malonyl-acyl-carrierprotein- + 6-methyl-octanoyl-ACP => CO2 + ACP + 8-methyl-3-oxo-decanoyl-ACP  (cytosol)
   Genes: 148604_._4_._peg_._959 and 148604_._4_._peg_._963

130. 8-methyl-3-oxo-decanoyl-ACP:NADP+ oxidoreductase (rxn05368_c), EC 1.1.1.0
   NADPH + H+ + 8-methyl-3-oxo-decanoyl-ACP => NADP + 8-methyl-3-hydroxy-decanoyl-ACP  (cytosol)

131. 8-methyl-3-hydroxy-decanoyl-ACP hydro-lyase (rxn05369_c), EC 4.2.1.0
   8-methyl-3-hydroxy-decanoyl-ACP => H2O + 8-methyl-trans-dec-2-enoyl-ACP  (cytosol)

132. 8-methyl-trans-dec-2-enoyl-ACP:NAD+ oxidoreductase (A-specific) (rxn05435_c), EC 1.3.1.0
   NADH + H+ + 8-methyl-trans-dec-2-enoyl-ACP => NAD + 8-methyl-decanoyl-ACP  (cytosol)
   Genes: 148604_._4_._peg_._953

133. 8-methyl-decanoyl-ACP:malonyl-[acyl-carrier-protein] C-acyltransferase (decarboxylating) (rxn05371_c), EC 2.3.1.0
   Malonyl-acyl-carrierprotein- + 8-methyl-decanoyl-ACP => CO2 + ACP + 10-methyl-3-oxo-dodecanoyl-ACP  (cytosol)
   Genes: 148604_._4_._peg_._959 and 148604_._4_._peg_._963